199.248 (emmamglass/ProbioticsAndWomensHealth): Fructose and mannose metabolism
Organism: Campylobacter concisus
7 reactions and 11 genes.
The model file names no subsystems; reactions are grouped by the subsystem or pathway that their identifiers have in BiGG, VMH, KEGG or MetaCyc, so a group may be only a fragment of its pathway.
The model names genes by KEGG entries, such as ccoc:CCON33237_1181. These are probably homologs, not this organism's own genes.

- D-Mannose1-phosphate <-> D-mannose-6-phosphate in the cytosol. D-Mannose 6-phosphate 1,6-phosphomutase (EC 5.4.2.8), encoded by ccoc:CCON33237_1181.
- D-Allose 6-phosphate <-> Allulose 6-phosphate in the cytosol. D-Allose-6-Phosphate Aldose-Ketose-Isomerase (EC 5.3.1.-), encoded by ccoc:CCON33237_0591 or pcay:FRD00_24375.
- GTP + D-Mannose1-phosphate -> PPi + GDP-mannose in the cytosol. Mannose-1-Phosphate Guanylyltransferase (EC 2.7.7.13), encoded by ccoc:CCON33237_0116 or aad:TC41_0469 or ful:C4N20_04100 or nct:NMSP_1132.
- GDP-mannose -> GDP-4-dehydro-D-rhamnose + H2O in the cytosol. GDP-D-mannose 4,6-dehydratase (EC 4.2.1.47), encoded by ccoc:CCON33237_0117.
- NADPH + H+ + GDP-4-dehydro-D-rhamnose <-> GDP-L-fucose + NADP in the cytosol. GDP-L-fucose synthase (EC 1.1.1.271), encoded by ccoc:CCON33237_0118.
- D-fructose-1-phosphate <-> D-Glyceraldehyde + Glycerone-phosphate in the cytosol. D-Fructose 1-phosphate D-glyceraldehyde-3-phosphate-lyase (EC 4.1.2.13), encoded by ccoc:CCON33237_1271.
- L-Fuculose1-phosphate <-> L-Lactaldehyde + Glycerone-phosphate in the cytosol. L-Fuculose-1-Phosphate Lactaldehyde-Lyase (EC 4.1.2.17), encoded by ccoc:CCON33237_0768.